Nitrogen metabolism in Clostridioides difficile 630
Subsystem of Unconfirmed_Organism:_Clostridioides_difficile_630_SEED_model (opencobra/COBRA.papers), a genome-scale metabolic model of Clostridioides difficile 630. It holds 5 reactions and 7 genes.
The model file names no subsystems; reactions are grouped by the subsystem or pathway that their identifiers have in BiGG, VMH, KEGG or MetaCyc, so a group may be only a fragment of its pathway.

- H+ + H2CO3 <=> H2O + CO2 in the cytosol_0. carbonate hydro lyase carbon dioxide forming (EC 4.2.1.1), encoded by CDIF630_RS12325 or KNZ77_RS10830.
- H2O + NAD + NH3 <=> NADH + 2 H+ + Hydroxylamine in the cytosol_0. ammonia NAD plus oxidoreductase (EC 1.7.1.10, 1.7.99.1), encoded by hcp or CDIF630_RS12085.
- 2 H2O + NH3 + 6 Oxidizedferredoxin <=> 8 H+ + Nitrite + 6 Reducedferredoxin in the cytosol_0. Ammonia:ferredoxin oxidoreductase (EC 1.7.7.1), encoded by WP_009890637.1.
- 3 NADH + 5 H+ + Nitrite => 2 H2O + 3 NAD + NH3 in the cytosol_0. ammonium-hydroxide:NADP+ oxidoreductase (EC 1.6.6.-, 1.7.1.15, 1.7.1.4), encoded by CDIF630_RS01440 or CDIF630_RS01445.
- 3 NADPH + 5 H+ + Nitrite => 2 H2O + 3 NADP + NH3 in the cytosol_0. Nitrite reductase NADPH (EC 1.7.1.4), encoded by CDIF630_RS01440 or CDIF630_RS01445.